Lysine metabolism in Pseudomonas fluorescens SS101
Subsystem of AGORA2 Pseudomonas fluorescens SS101, a genome-scale metabolic model of Pseudomonas fluorescens SS101, version 2.01. It holds 19 reactions and 20 genes.
Reactions are grouped by the subsystem they have in other AGORA2 strains.

1. Delta1-piperideine-2-carboxylate reductase (1PPDCRx), EC 1.5.1.21
   L-pipecolic acid + NAD+ ⇌ 1-piperideine-2-carboxylate + H+ + NADH  (cytoplasm)
   Genes: PFLSS101_RS14910

2. Delta1-piperideine-2-carboxylate reductase (1PPDCRy), EC 1.5.1.21
   L-pipecolic acid + NADP+ ⇌ 1-piperideine-2-carboxylate + H+ + NADPH  (cytoplasm)
   Genes: PFLSS101_RS14910

3. 4-hydroxy-tetrahydrodipicolinate synthase (4HTHDS)
   L-Aspartate 4-semialdehyde + Pyruvate ⇌ 4-hydroxy-tetrahydrodipicolinate + H2O + H+  (cytoplasm)
   Genes: 1038924.3.1383.peg or 1038924.3.1430.peg

4. 4-hydroxy-tetrahydrodipicolinate reductase (4HTHDR)
   4-hydroxy-tetrahydrodipicolinate + H+ + NADH ⇌ H2O + NAD+ + 2,3,4,5-Tetrahydrodipicolinate  (cytoplasm)
   Genes: 1038924.3.4461.peg

5. tetrahydrodipicolinate succinylase (THDPS), EC 2.3.1.117
   H2O + Succinyl-CoA + 2,3,4,5-Tetrahydrodipicolinate → CoA + N-Succinyl-2-L-amino-6-oxoheptanedioate  (cytoplasm)
   Genes: 1038924.3.1244.peg

6. succinyldiaminopimelate transaminase (SDPTA), EC 2.6.1.17
   2-Oxoglutarate + N-Succinyl-LL-2,6-diaminoheptanedioate ⇌ L-glutamate + N-Succinyl-2-L-amino-6-oxoheptanedioate  (cytoplasm)
   Genes: 1038924.3.1248_9.peg

7. 5-aminopentanoate:2-oxoglutarate aminotransferase (APTNAT), EC 2.6.1.48
   5-Aminopentanoate + 2-Oxoglutarate ⇌ L-glutamate + 5-Oxopentanoate  (cytoplasm)

8. glutarate-semialdehyde:NAD+ oxidoreductase (OXPTNDH), EC 1.2.1.20
   H2O + NAD+ + 5-Oxopentanoate ⇌ Glutarate + 2 H+ + NADH  (cytoplasm)
   Genes: PFLSS101_RS25345

9. glutaryl-CoA synthetase (GLCOAS), EC 6.2.1.6
   ATP + CoA + Glutarate → ADP + glutaryl-CoA(5-) + phosphate  (cytoplasm)

10. N-acetyl-L,L-diaminopimelate deacetylase (DAPDA), EC 3.5.1.47
   H2O + N6-Acetyl-LL-2,6-diaminoheptanedioate ⇌ LL-2,6-Diaminoheptanedioate + Acetate  (cytoplasm)
   Genes: 1038924.3.1905_17.peg or 1038924.3.5100_17.peg

11. diaminopimelate epimerase (DAPE), EC 5.1.1.7
   LL-2,6-Diaminoheptanedioate ⇌ meso-2,6-Diaminoheptanedioate  (cytoplasm)
   Genes: PFLSS101_RS16920 or PFLSS101_RS01030

12. diaminopimelate decarboxylase (DAPDC), EC 4.1.1.20
   meso-2,6-Diaminoheptanedioate + H+ → CO2 + L-lysine  (cytoplasm)
   Genes: 1038924.3.1394_22.peg or 1038924.3.164_22.peg or 1038924.3.705_22.peg or 1038924.3.922_22.peg

13. L-Lysine:oxygen 2-oxidoreductase (decarboxylating) (LYS2OX)
   L-lysine + O2 → 5-Aminopentanamide + CO2 + H2O  (cytoplasm)
   Genes: PFLSS101_RS02630

14. 5-Aminopentanamide amidohydrolase (APENTAMAH), EC 3.5.1.30
   5-Aminopentanamide + H2O → 5-Aminopentanoate + Ammonium  (cytoplasm)
   Genes: PFLSS101_RS02625

15. lysine decarboxylase (LYSDC), EC 4.1.1.18
   H+ + L-lysine → 1,5-Diaminopentane + CO2  (cytoplasm)
   Genes: PFLSS101_RS15575

16. Cadaverine aminotranferase (DAPAT)
   1,5-Diaminopentane + 2-Oxoglutarate → L-glutamate + H2O + H+ + Piperideine  (cytoplasm)

17. Piperideine dehydrogenase (PPRDNDH), EC 1.5.1
   2 H2O + NAD+ + Piperideine → 5-Aminopentanoate + H+ + NADH  (cytoplasm)

18. L-pipecolate oxidase (1.5.3.7) (LPCOX)
   L-pipecolic acid + O2 → Hydrogen peroxide + H+ + 1-piperideine-6-carboxylate  (cytoplasm)
   Genes: PFLSS101_RS23580

19. succinyl-diaminopimelate desuccinylase (SDPDS), EC 3.5.1.18
   H2O + N-Succinyl-LL-2,6-diaminoheptanedioate → LL-2,6-Diaminoheptanedioate + Succinate  (cytoplasm)
   Genes: 1038924.3.1239.peg

Genes: PFLSS101_RS14910, 1038924.3.4461.peg, 1038924.3.1383.peg, 1038924.3.1430.peg, PFLSS101_RS02625, 1038924.3.1905_17.peg, 1038924.3.5100_17.peg, 1038924.3.1394_22.peg, 1038924.3.164_22.peg, 1038924.3.705_22.peg, 1038924.3.922_22.peg, PFLSS101_RS16920, PFLSS101_RS01030, PFLSS101_RS23580, PFLSS101_RS02630, PFLSS101_RS15575, PFLSS101_RS25345, 1038924.3.1239.peg, 1038924.3.1248_9.peg, 1038924.3.1244.peg